One subsystem of W292_S349.asm1 (Gibbons-Lab/2023_cdiff_venturelli), a genome-scale metabolic model of an organism or community that the file does not name: 4 reactions.
The model file names no subsystems; reactions are grouped by the subsystem or pathway that their identifiers have in BiGG, VMH, KEGG or MetaCyc, so a group may be only a fragment of its pathway.

- 3 Hydroxy 4Z decenic acid + ATP + CoA → 3 Hydroxy 4Z decenoyl CoA + AMP + Diphosphate in the cytosol. R 3 Hydroxyacid Acyl CoA Synthetase  C101, no gene assigned.
- 3 Hydroxy 4Z decenoyl CoA ⇌ 2 trans 4 cis decadienoyl CoA + H2O in the cytosol. 3 hydroxyacyl Coa dehydratase   R  3 hydroxy  4Z  decenyl CoA, no gene assigned.
- (R)-Hydroxydecanoyl-CoA ⇌ Trans-Dec-2-enoyl-CoA + H2O in the cytosol. 3 hydroxyacyl Coa dehydratase   3R  3 hydroxydecanoyl CoA, no gene assigned.
- (R)-Hydroxydecanoyl-CoA + H2O → 3 hydroxydecanoic acid + CoA + H+ in the cytosol. R hydroxy acyl CoA thioesterase  C100, no gene assigned.

Subsystem: PHAs Metabolism